Enterococcus faecalis ATCC 29212 (maitevs/proyecto_redes): Reactions with no subsystem
Organism: Enterococcus faecalis ATCC 29212
21 reactions and 34 genes.

reaction | equation | compartment | EC | gene rule | PMID
CTP:D-Tagatose 6-Phosphate 1-Phosphotransferase | CTP + D-Tagatose 6-phosphate <-> CDP + Proton + D-Tagatose 1,6-biphosphate | cytosol | - | BQ6123_RS06355 | -
ITP:D-Tagatose 6-Phosphate 1-Phosphotransferase | D-Tagatose 6-phosphate + ITP(3-) <-> Proton + D-Tagatose 1,6-biphosphate + IDP(3-) | cytosol | - | BQ6123_RS06355 | -
Formamidopyrimidine Nucleoside Triphosphate 7, 8-8, 9-Dihydrolase | Water + Formamidopyrimidine nucleoside triphosphate -> Formate + Proton + 2,5-Diaminopyrimidine nucleoside triphosphate | cytosol | 3.5.4.16 | BQ6123_RS13760 or (WP_002380192.1 or BQ6123_RS00865) | -
ATP:(R)-Glycerate 3-Phosphotransferase Ec:2.7.1.31 | ATP-energy + D-glycerate -> 3-Phospho-D-glycerate + ADP + Proton | cytosol | - | BQ6123_RS08500 or WP_010825467.1 | -
Apolipoprotein N acyl transferase | Acetyl-CoA + Water + 2,3,4,5-Tetrahydrodipicolinate <-> N-Acetyl-L-2-amino-6-oxopimelate + Coenzyme A | cytosol | - | 1201292.3.1576.peg or 1201292.3.1577.peg | -
Prenyl transferase | Farnesyl diphosphate + 4 Isopentenyl diphosphate -> All-trans-Heptaprenyl diphosphate + 4 Diphosphate | cytosol | - | - | -
Peptidylproline Cis-Trans-Isomerase | Peptidylproline-(Omega=0) <-> Peptidylproline-(Omega=180) | cytosol | - | WP_071646569.1 | -
Stearoyl-glycerol-3-phosphate O-acyltransferase | Glycerol 3-phosphate + Stearoyl-CoA (n-C18:0CoA) -> 1-octadecanoyl-sn-glycerol 3-phosphate + Coenzyme A | cytosol | - | WP_002360243.1 or (BQ6123_RS11885 and BQ6123_RS02625) | -
Peptide-methionine thioredoxin-disulfide S-oxidoreductase | Water + Peptide-L-methionine + Oxidized thioredoxin <-> Peptide-L-methionine (R)-S-oxide + Reduced thioredoxin | cytosol | - | BQ6123_RS11620 | -
Bio1 | 0.0030965 10-Formyltetrahydrofolate + 0.0030965 2-Demethylmenaquinone 8 + 0.0030965 5-Methyltetrahydrofolate + 0.0030965 Acyl carrier protein + 0.025011 Peptidoglycan polymer (n subunits) + 0.0030965 Adenosylcobalamin + 0.42793 L-alanine + 0.0030965 S-Adenosyl-L-methionine + 0.2467 L-arginine + 0.20083 L-asparagine + 0.20083 L-aspartate + 40.1102 ATP-energy + 0.0030965 Calcium(2+) + 0.0030965 Chloride + 0.010648 Cardiolipin (tetraoctadecanoyl, n-C18:0) + 0.010648 Cardiolipin (14-methyl-hexadecanoyl, anteiso-C17) + 0.010648 Cardiolipin (15-methyl-hexadecanoyl, iso-C17) + 0.0030965 Coenzyme A + 0.0030965 Co2+ + 0.084104 CTP + 0.0030965 Cu2+ + 0.076147 L-cysteine + 0.020028 DATP + 0.012017 DCTP + 0.012017 DGTP + DNA replication + 0.020028 DTTP + 0.0030965 Flavin adenine dinucleotide oxidized + 0.0030965 Fe2+ + 0.0030965 Fe3+ + 0.21909 L-glutamine + 0.21909 L-glutamate + 0.50987 Glycine + 0.001806 Glycerol teichoic acid (n=45), linked, unsubstituted + 0.001806 Glycerol teichoic acid (n=45), linked,-D-ala substituted + 0.001806 Glycerol teichoic acid (n=45), linked, glucose substituted + 0.0030965 Reduced glutathione + 0.13541 GTP + 35.5403 Water + 0.079264 L-histidine + 0.2418 L-isoleucine + 0.0030965 Potassium + 0.37539 L-leucine + 0.28544 L-lysine + 0.1278 L-methionine + 0.0030965 Magnesium (Mg2+) + 0.0030965 Mn2+ + 0.0030965 Menaquinone 8 + 0.0030965 Nicotinamide adenine dinucleotide + 0.0030965 Nicotinamide adenine dinucleotide phosphate + 0.010648 Phosphatidylethanolamine (dioctadecanoyl, n-C18:0) + 0.010648 peai17 + 0.010648 pei17 + 0.010648 Phosphatidylglycerol (dioctadecanoyl, n-C18:0) + 0.010648 Phosphatidylglycerol (14-methyl-hexadecanoyl, anteiso-C17) + 0.010648 Phosphatidylglycerol (15-methyl-hexadecanoyl, iso-C17) + 0.15452 L-phenylalanine + 0.0030965 Protoheme + 0.18435 L-proline + Protein biosynthesis + 0.0030965 Putrescine + 0.0030965 Pyridoxal 5-phosphate + 0.0030965 Ubiquinone-8 + 0.0030965 Riboflavin + RNA transcription + 0.17946 L-serine + 0.0030965 Siroheme + 0.0030965 Sulfate + 0.0030965 Spermidine + 0.001885 Minor teichoic acid (acetylgalactosamine glucose phosphate, n=30) + 0.0030965 5,6,7,8-Tetrahydrofolate + 0.0030965 Thiamine diphosphate + 0.21107 L-threonine + 0.047202 L-tryptophan + 0.12068 L-tyrosine + 0.025011 Undecaprenyl diphosphate + 0.090832 UTP + 0.35223 L-valine + 0.0030965 Zinc -> 0.025011 Peptidoglycan polymer (n-1 subunits) + 40 ADP + 0.0030965 Apoprotein [Acyl Carrier Protein] + Produced biomass + 0.0030965 Cobinamide + 0.0030965 5,6-Dimethylbenzimidazole + 40 Proton + 39.9969 Hydrogenphosphate + 0.48461 Diphosphate | cytosol | - | - | -
Amide hydrolase | Amide + Water <-> R total + Ammonium | cytosol | - | (BQ6123_RS08825 or BQ6123_RS11545) or WP_010823971.1 | -
Alcophosphamide:NAD+ oxidoreductase | Aldophosphamide + Proton + Nicotinamide adenine dinucleotide - reduced <-> Alcophosphamide + Nicotinamide adenine dinucleotide | cytosol | - | BQ6123_RS05570 or WP_002401114.1 or WP_002361859.1 or BQ6123_RS03520 or WP_010707222.1 or BQ6123_RS02595 | -
Cyclic 2,3-diphosphoglycerate synthase | 2,3-bisphosphonato-D-glycerate(5-) + ATP-energy + Proton <-> ADP + Cyclic 2,3-bisphospho-D-glycerate + Hydrogenphosphate | cytosol | - | WP_002356052.1 or BQ6123_RS11050 | -
D-Glyceraldehyde 3-phosphate phosphatase | L-arginine + Glyceraldehyde 3-phosphate <-> Proton + L-N2-(2-Carboxyethyl)arginine + Hydrogenphosphate | cytosol | - | WP_075578673.1 or WP_002357969.1 or BQ6123_RS08695 or BQ6123_RS00610 | -
Alcohol:NAD+ oxidoreductase | 2-Hydroxymethylnaphthalene + Nicotinamide adenine dinucleotide <-> 2-Naphthaldehyde + Proton + Nicotinamide adenine dinucleotide - reduced | cytosol | - | BQ6123_RS05570 or WP_010707222.1 or BQ6123_RS03520 or BQ6123_RS02595 or WP_002401114.1 or WP_002361859.1 | -
Alcohol:NAD+ oxidoreductase | 1-Hydroxymethylnaphthalene + Nicotinamide adenine dinucleotide <-> 1-Naphthaldehyde + Proton + Nicotinamide adenine dinucleotide - reduced | cytosol | - | WP_002401114.1 or WP_002361859.1 or WP_010707222.1 or BQ6123_RS03520 or BQ6123_RS02595 or BQ6123_RS05570 | -
Primary_alcohol:NAD+ oxidoreductase | Primary alcohol + Nicotinamide adenine dinucleotide <-> Aldehyde + Proton + Nicotinamide adenine dinucleotide - reduced | cytosol | - | BQ6123_RS05570 or WP_002361859.1 or WP_002401114.1 or BQ6123_RS03520 or WP_010707222.1 or BQ6123_RS02595 | -
[Acetyl-CoA carboxylase] phosphate phosphohydrolase | [Acetyl-CoA carboxylase] phosphate + Water <-> [Acetyl-CoA carboxylase] + Proton + Hydrogenphosphate | cytosol | - | WP_002378799.1 | -
Secondary_alcohol:NAD+ oxidoreductase | Secondary alcohol + Nicotinamide adenine dinucleotide <-> Proton + Ketone + Nicotinamide adenine dinucleotide - reduced | cytosol | - | BQ6123_RS05570 or WP_002401114.1 or WP_002361859.1 or BQ6123_RS02595 or WP_010707222.1 or BQ6123_RS03520 | -
Triphosphoribosyl-dephospho-CoA synthase | ATP-energy + Dephospho-CoA + Proton <-> Adenine + 2-(5-triphosphoribosyl)-3-dephospho-CoA | cytosol | - | BQ6123_RS03010 or WP_002379040.1 or BQ6123_RS08960 or WP_002356624.1 | -
Trimetaphosphate hydrolase | Water + Trimetaphosphate <-> Proton + Triphosphate(5-) | cytosol | - | WP_075578724.1 | -